Path2Models BMID000000141853: Reactions with no subsystem (part 2 of 6)
Organism: Salmonella enterica subsp. enterica serovar Typhimurium str. T000240
889 reactions and 585 genes.

reaction | equation | compartment | EC | gene rule | PMID
MNXR62092_i | H(+) + NADH(2-) + 3-oxo-3-phenylpropionyl-CoA ⇌ 3-hydroxy-3-phenylpropionyl-CoA + NAD(+) | intracellular | - | - | -
MNXR22491_i | H2O + (E)-cinnamoyl-CoA(4-) ⇌ 3-hydroxy-3-phenylpropionyl-CoA | intracellular | - | - | -
MNXR63197_i | H(+) + 3-oxo-3-phenylpropionyl-CoA + NADPH ⇌ 3-hydroxy-3-phenylpropionyl-CoA + NADP(+) | intracellular | - | - | -
RXN-14050 | 1-pyrroline-3-hydroxy-5-carboxylate + NADP(+) + 2 H2O ⇌ NADPH + H(+) + 4-hydroxy-L-glutamate: C5H8NO5 | intracellular | - | MetaCyc_GH9O_2420_MONOMER | -
MNXR63636_i | H(+) + NADPH + succinyl-CoA ⇌ CoA + 4-oxobutanoate + NADP(+) | intracellular | 1.2.1.76 | MetaCyc_GH9O_1777_MONOMER or MetaCyc_GH9O_3459_MONOMER | -
MNXR61357_i: 3-succinoylsemialdehyde-pyridine dehydrogenase | 2 H(+) + NADPH + 4-oxo-4-(pyridin-3-yl)butanoate ⇌ 4-oxo-4-(pyridin-3-yl)butanal + H2O + NADP(+) | intracellular | 1.2.1.83 | - | -
MNXR61355_i: pesudooxynicotine oxidase | H2O + dioxygen + pseudooxynicotine ⇌ 4-oxo-4-(pyridin-3-yl)butanal + hydrogen peroxide + methylammonium | intracellular | 1.4.3.24 | - | -
MNXR7361_i: N,N-dimethyl-1,4-phenylenediamine, aniline:NADP+ oxidoreductase | 2 H(+) + 4-(dimethylamino)azobenzene + 2 NADPH ⇌ N,N-dimethyl-1,4-phenylenediamine + 2 NADP(+) + aniline | intracellular | 1.7.1.6 | MetaCyc_GH9O_1627_MONOMER | -
RXN-14014 | (4S)-4-hydroxy-2,3,4,5-tetrahydro-(2S)-dipicolinate + NADPH + H(+) ⇌ (S)-2,3,4,5-tetrahydrodipicolinate(2-) + NADP(+) + H2O | intracellular | - | MetaCyc_GH9O_76_MONOMER | -
MNXR9732_i: benzoyl-CoA,NADPH:oxygen oxidoreductase (3-hydroxylating) | H(+) + benzoyl-CoA + dioxygen + NADPH ⇌ 3-hydroxybenzoyl-CoA(4-) + H2O + NADP(+) | intracellular | 1.14.13.58 | - | -
MNXR20711_i | H(+) + 3-hydroxybenzoyl-CoA(4-) + dioxygen ⇌ CoA + 2,5-dihydroxybenzoate | intracellular | - | - | -
MNXR1609_i: 2-dehydro-D-gluconate:NADP+ 2-oxidoreductase | H(+) + NADPH + 2,5-didehydro-D-gluconate ⇌ NADP(+) + 2-dehydro-D-gluconate | intracellular | 1.1.1.274 | MetaCyc_GH9O_3352_MONOMER | -
MNXR10005_i: 5-dehydro-D-gluconate:NADP+ 2-oxidoreductase | H(+) + NADPH + 2,5-didehydro-D-gluconate ⇌ NADP(+) + 5-dehydro-D-gluconate | intracellular | 1.1.1.-, 1.1.1.215 | MetaCyc_GH9O_3352_MONOMER | -
MNXR7181_i: D-Gluconate:NADP+ 5-oxidoreductase | H(+) + NADPH + 5-dehydro-D-gluconate ⇌ D-gluconate + NADP(+) | intracellular | 1.1.1.69 | MetaCyc_GH9O_5629_MONOMER | -
MNXR24214_i | H2O + 6-phosphonatooxy-D-gluconate ⇌ D-gluconate + phosphate | intracellular | 3.1.3.- | MetaCyc_GH9O_4782_MONOMER | -
MNXR64079_i | H(+) + a cis,cis-delta17,29-3-oxo-C48:2-[acp] + NADPH ⇌ a cis,cis-delta17,29-3-hydroxyC48:2-[acp] + NADP(+) | intracellular | 1.1.1.100 | MetaCyc_GH9O_2325_MONOMER | -
MNXR64035_i | H(+) + a cis-delta9-3-oxo-C28:1-[acp] + NADPH ⇌ a cis-delta9-3-hydroxyC28:1-[acp] + NADP(+) | intracellular | 1.1.1.100 | MetaCyc_GH9O_2325_MONOMER | -
MNXR64021_i | H(+) + a cis-delta11-3-oxo-C30:1-[acp] + NADPH ⇌ a cis-delta11-3-hydroxyC30:1-[acp] + NADP(+) | intracellular | 1.1.1.100 | MetaCyc_GH9O_2325_MONOMER | -
MNXR23882_i | H(+) + NADPH + a 3-oxo-palmitoyl-[acp] ⇌ an (R)-3-hydroxypalmitoyl-[acp] + NADP(+) | intracellular | 1.1.1.100 | MetaCyc_GH9O_2325_MONOMER | -
MNXR64043_i | H(+) + a cis-delta21-3-oxo-C40:1-[acp] + NADPH ⇌ a cis-delta21-3-hydroxyC40:1-[acp] + NADP(+) | intracellular | 1.1.1.100 | MetaCyc_GH9O_2325_MONOMER | -
MNXR64012_i | H(+) + a cis-delta19-3-oxo-C38:1-[acp] + NADPH ⇌ a cis-delta19-3-hydroxyC38:1-[acp] + NADP(+) | intracellular | 1.1.1.100 | MetaCyc_GH9O_2325_MONOMER | -
MNXR64031_i | H(+) + a cis,cis-delta13,25-3-oxo-C44:2-[acp] + NADPH ⇌ a cis,cis-delta13,25-3-hydroxyC44:2-[acp] + NADP(+) | intracellular | 1.1.1.100 | MetaCyc_GH9O_2325_MONOMER | -
MNXR23892_i | H(+) + a 3-oxo-cis-vaccenoyl-[acp] + NADPH ⇌ a (R)-3-hydroxy-cis-vaccenoyl-[acp] + NADP(+) | intracellular | 1.1.1.100 | MetaCyc_GH9O_2325_MONOMER | -
MNXR23893_i | a (R)-3-hydroxy-cis-vaccenoyl-[acp] ⇌ a cis-vaccen-2-enoyl-[acp] + H2O | intracellular | 4.2.1.59 | - | -
MNXR23894_i | H(+) + a cis-vaccen-2-enoyl-[acp] + NADPH ⇌ a cis-vaccenoyl-[acp] + NADP(+) | intracellular | - | - | -
MNXR37890_i | H(+) + cis-vaccenate + holo-[acyl-carrier protein] ⇌ a cis-vaccenoyl-[acp] + H2O | intracellular | 3.1.2.14 | - | -
MNXR20965_i | H(+) + a 3-oxo-cis-Δ7-tetradecenoyl-[acp] + NADPH ⇌ a 3R-hydroxy cis Δ7-tetradecenoyl-[acp] + NADP(+) | intracellular | 1.1.1.100 | MetaCyc_GH9O_2325_MONOMER | -
MNXR20966_i | a 3R-hydroxy cis Δ7-tetradecenoyl-[acp] ⇌ a trans-Δ3-cis-Δ7-tetradecenoyl-[acp] + H2O | intracellular | 4.2.1.59 | - | -
MNXR20967_i | H(+) + a trans-Δ3-cis-Δ7-tetradecenoyl-[acp] + NADPH ⇌ a cis-Δ7-tetradecenoyl-[acp] + NADP(+) | intracellular | 1.3.1.10 | - | -
MNXR37316_i | a 3-oxo-cis-Δ9-hexadecenoyl-[acp] + CO(2) + holo-[acyl-carrier protein] ⇌ a cis-Δ7-tetradecenoyl-[acp] + a malonyl-[acp] | intracellular | 2.3.1.41 | - | -
MNXR47463_i | CO(2) + an acetoacetyl-[acp] + holo-[acyl-carrier protein] ⇌ acetyl-[acyl-carrier protein] + a malonyl-[acp] | intracellular | 2.3.1.41 | MetaCyc_GH9O_590_MONOMER or MetaCyc_GH9O_2323_MONOMER or MetaCyc_GH9O_2327_MONOMER | -
MNXR24531_i | CoA + CO(2) + a 3-oxo-behenoyl-[acp] ⇌ icosanoyl-CoA(4-) + a malonyl-[acp] | intracellular | 2.3.1.41 | MetaCyc_GH9O_2327_MONOMER | -
MNXR62017_i | H(+) + holo-[acyl-carrier protein] + malonyl-CoA ⇌ CoA + a malonyl-[acp] | intracellular | 2.3.1.39 | MetaCyc_GH9O_2326_MONOMER | -
MNXR62388_i | a 3-oxo-glutaryl-[acp] methyl ester + CoA + CO(2) ⇌ a malonyl-[acp] + malonyl-CoA methyl ester | intracellular | 2.3.1.180 | - | -
MNXR37413_i | a 3-oxo-pimelyl-[acp] methyl ester + CO(2) + holo-[acyl-carrier protein] ⇌ a glutaryl-[acp] methyl ester + a malonyl-[acp] | intracellular | 2.3.1.41 | - | -
MNXR21508_i | H(+) + an enoylglutaryl-[acp] methyl ester + NADPH ⇌ a glutaryl-[acp] methyl ester + NADP(+) | intracellular | 1.3.1.10 | - | -
MNXR64085_i | H(+) + a cis,cis-delta11,29-3-oxo-C48:2-[acp] + NADPH ⇌ a cis,cis-delta11,29-3-hydroxy C48:2-[acp] + NADP(+) | intracellular | 1.1.1.100 | MetaCyc_GH9O_2325_MONOMER | -
MNXR64074_i | H(+) + a cis,cis-delta21,39-3-oxo-C58:2-[acp] + NADPH ⇌ a cis,cis-delta21,39-3-hydroxyC58:2-[acp] + NADP(+) | intracellular | 1.1.1.100 | MetaCyc_GH9O_2325_MONOMER | -
MNXR2261_i: reduced-riboflavin:NADP+ oxidoreductase | 2 H(+) + riboflavin + NADPH ⇌ H(+) + reduced riboflavin + NADP(+) | intracellular | 1.5.1.30, 1.5.1.41 | MetaCyc_GH9O_4926_MONOMER | -
MNXR64040_i | H(+) + a cis,cis-delta7,19-3-oxo-C38:2-[acp] + NADPH ⇌ a cis,cis-delta7,19-3-hydroxyC38:2-[acp] + NADP(+) | intracellular | 1.1.1.100 | MetaCyc_GH9O_2325_MONOMER | -
MNXR21510_i | H(+) + a 3-oxo-pimelyl-[acp] methyl ester + NADPH ⇌ a 3R-hydroxypimelyl-[acp] methyl ester + NADP(+) | intracellular | 1.1.1.100 | MetaCyc_GH9O_2325_MONOMER | -
MNXR21511_i | a 3R-hydroxypimelyl-[acp] methyl ester ⇌ an enoylpimelyl-[acp] methyl ester + H2O | intracellular | 4.2.1.59 | - | -
MNXR21512_i | H(+) + an enoylpimelyl-[acp] methyl ester + NADPH ⇌ a pimelyl-[acp] methyl ester + NADP(+) | intracellular | 1.3.1.10 | - | -
MNXR21513_i | H(+) + a pimelyl-[acp] + methanol ⇌ a pimelyl-[acp] methyl ester + H2O | intracellular | 3.1.1.85 | - | -
MNXR64091_i | H(+) + a cis,cis-delta19,31-3-oxo-C50:2-[acp] + NADPH ⇌ a cis,cis-delta19,31-3-hydroxyC50:2-[acp] + NADP(+) | intracellular | 1.1.1.100 | MetaCyc_GH9O_2325_MONOMER | -
MNXR24442_i | NADPH + a 3-oxo-behenoyl-[acp] ⇌ NADP(+) + a (R)-3-hydroxybehenoyl-[acp] | intracellular | 1.1.1.100 | MetaCyc_GH9O_2325_MONOMER | -
MNXR62701_i | H(+) + NADPH + selenodiglutathione(2-) ⇌ H(+) + NADP(+) + glutathione + glutathioselenol(1-) | intracellular | - | - | -
MNXR59599_i: S-(2-Hydroxyacyl)glutathione hydrolase | H2O + S-(2-hydroxyacyl)glutathione ⇌ glutathione + 2-hydroxy carboxylate | intracellular | 3.1.2.6 | MetaCyc_GH9O_3345_MONOMER | -
MNXR20437_i | glutathione + RX ⇌ HX + a glutathione-toxin conjugate | intracellular | 2.5.1.18 | MetaCyc_GH9O_3912_MONOMER or MetaCyc_GH9O_4566_MONOMER | -
MNXR35949_i | H2O + a glutathione-toxin conjugate ⇌ a [Cys-Gly]-S-conjugate + L-glutamate | intracellular | 3.4.19.9 | MetaCyc_GH9O_4401_MONOMER | -
MNXR36124_i | S-alkyl-L-cysteine + glycine ⇌ a [Cys-Gly]-S-conjugate + H2O | intracellular | 3.4.11.2 | MetaCyc_GH9O_2499_MONOMER | -
MNXR36811_i: putrescine aminotransferase | putrescine + 2-oxoglutarate ⇌ 1-pyrroline + H2O + L-glutamate | intracellular | 2.6.1.82 | MetaCyc_GH9O_4006_MONOMER | -
MNXR8758_i: R07408 | 1-pyrroline + H2O ⇌ 4-ammoniobutanal | intracellular | 1.4.3.10, 1.5.99.6, 2.6.1.82 | - | -
MNXR63001_i | L-glutamate + N-acetylglutaminylglutamine amide ⇌ L-glutamine zwitterion + N-acetylglutaminylglutamine | intracellular | - | MetaCyc_GH9O_515_MONOMER or MetaCyc_GH9O_1518_MONOMER | -
MNXR63000_i | H(+) + CoA + H2O + N-acetylglutaminylglutamine ⇌ acetyl-CoA(4-) + 2 L-glutamine zwitterion | intracellular | - | - | -
MNXR22325_i | CoA + 3,22-dioxochol-4-en-24-oyl-CoA ⇌ acetyl-CoA(4-) + 3-oxo-23,24-bisnorchol-4-en-22-oyl-CoA | intracellular | 2.3.1.16 | MetaCyc_GH9O_576_MONOMER or MetaCyc_GH9O_4928_MONOMER | -
MNXR62627_i | CoA + 3-oxohexanoyl-CoA ⇌ acetyl-CoA(4-) + butanoyl-CoA | intracellular | 2.3.1.16 | MetaCyc_GH9O_576_MONOMER or MetaCyc_GH9O_4928_MONOMER | -
MNXR19372_i | CoA + a ribosomal protein-N-acetyl-L-alanine ⇌ acetyl-CoA(4-) + a ribosomal protein-L-alanine | intracellular | 2.3.1.128 | MetaCyc_GH9O_2359_MONOMER | -
MNXR21332_i | CoA + 4-hydroxybenzoyl-acetyl-CoA ⇌ acetyl-CoA(4-) + 4-hydroxybenzoyl-CoA(4-) | intracellular | 2.3.1.16 | MetaCyc_GH9O_576_MONOMER or MetaCyc_GH9O_4928_MONOMER | -
MNXR22522_i | 2 H2O + acetyl-CoA(4-) ⇌ 5 H(+) + CoA + glyoxylate | intracellular | - | - | -
MNXR7278_i: glycine:NAD+ oxidoreductase (deaminating) | H2O + glycine + NAD(+) ⇌ H(+) + NADH(2-) + NH4(+) + glyoxylate | intracellular | 1.4.1.1, 1.4.1.10 | MetaCyc_GH9O_3792_MONOMER | -
MNXR3074_i | D-threo-isocitrate(3-) ⇌ succinate(2-) + glyoxylate | intracellular | 4.1.3.1 | MetaCyc_GH9O_5166_MONOMER | -
MNXR62931_i | H(+) + 2-iminoacetate + H2O ⇌ NH4(+) + glyoxylate | intracellular | 1.4.3.19 | - | -
MNXR14767_i: Cystathionine L-homocysteine-lyase (deaminating) | H2O + cystathionine ⇌ homocysteine zwitterion + NH4(+) + pyruvate | intracellular | 4.4.1.8 | STMDT12_C15760 or STMDT12_C32160 | -
MNXR1067_i: R07641 | 2 H(+) + carbamoyl phosphate(2-) + 2 ADP + phosphate ⇌ NH4(+) + 2 ATP + bicarbonate | intracellular | 6.3.4.16, 6.3.5.5 | MetaCyc_GH9O_81_MONOMER or MetaCyc_GH9O_82_MONOMER | -
MNXR61852_i | H(+) + ADP + phosphate + malonyl-CoA ⇌ acetyl-CoA(4-) + ATP + bicarbonate | intracellular | 6.4.1.2 | MetaCyc_GH9O_295_MONOMER or MetaCyc_GH9O_4200_MONOMER or MetaCyc_GH9O_4201_MONOMER | -
MNXR20175_i | H(+) + a carboxylated-biotinylated [BCCP dimer] + ADP + phosphate ⇌ ATP + bicarbonate + a biotinylated [BCCP dimer] | intracellular | 6.3.4.14 | MetaCyc_GH9O_4201_MONOMER | -
MNXR6776_i | oxaloacetate + phosphate ⇌ bicarbonate + phosphoenolpyruvate | intracellular | 4.1.1.31 | MetaCyc_GH9O_5094_MONOMER | -
MNXR1539_i: Phosphoenolpyruvate:glycerone phosphotransferase | pyruvate + glycerone phosphate ⇌ glycerone + phosphoenolpyruvate | intracellular | 2.7.1.121 | MetaCyc_GH9O_5083_MONOMER | -
MNXR37937_i | glycerone + D-glyceraldehyde 3-phosphate ⇌ beta-D-fructofuranose 6-phosphate(2-) | intracellular | 4.1.2.- | MetaCyc_GH9O_5082_MONOMER | -
MNXR37190_i | H(+) + NADH(2-) + beta-D-fructofuranose 6-phosphate(2-) ⇌ NAD(+) + D-mannitol 1-phosphate | intracellular | 1.1.1.17 | MetaCyc_GH9O_4568_MONOMER | -
MNXR63912_i | H(+) + NADH(2-) + L-glutamine residue ⇌ an ubiquinol + NAD(+) | intracellular | 1.6.5.3, 1.6.5.9 | MetaCyc_GH9O_648_MONOMER or MetaCyc_GH9O_649_MONOMER or MetaCyc_GH9O_651_MONOMER or MetaCyc_GH9O_652_MONOMER or MetaCyc_GH9O_653_MONOMER or MetaCyc_GH9O_654_MONOMER or MetaCyc_GH9O_655_MONOMER or MetaCyc_GH9O_656_MONOMER or MetaCyc_GH9O_657_MONOMER or MetaCyc_GH9O_658_MONOMER or MetaCyc_GH9O_659_MONOMER or MetaCyc_GH9O_660_MONOMER | -
MNXR63948_i | (S)-dihydroorotate + L-glutamine residue ⇌ an ubiquinol + orotate | intracellular | 1.3.5.2, 1.3.99.11 | MetaCyc_GH9O_2498_MONOMER | -
MNXR63940_i | nitrite + H2O + L-glutamine residue ⇌ an ubiquinol + nitrate | intracellular | 1.7.99.4 | MetaCyc_GH9O_731_MONOMER or MetaCyc_GH9O_733_MONOMER | -
MNXR64189_i | succinate(2-) + L-glutamine residue ⇌ an ubiquinol + fumarate(2-) | intracellular | 1.3.5.1 | MetaCyc_GH9O_2795_MONOMER or MetaCyc_GH9O_2796_MONOMER | -
MNXR63984_i | H(+) + an ubiquinol + (S)-1-pyrroline-5-carboxylate ⇌ L-proline + L-glutamine residue | intracellular | - | MetaCyc_GH9O_2420_MONOMER | -
MNXR62045_i | 5 H(+) + NADH(2-) + L-glutamine residue ⇌ 4 H(+) + an ubiquinol + NAD(+) | intracellular | 1.6.5.3 | MetaCyc_GH9O_648_MONOMER or MetaCyc_GH9O_649_MONOMER or MetaCyc_GH9O_650_MONOMER or MetaCyc_GH9O_651_MONOMER or MetaCyc_GH9O_652_MONOMER or MetaCyc_GH9O_653_MONOMER or MetaCyc_GH9O_654_MONOMER or MetaCyc_GH9O_655_MONOMER or MetaCyc_GH9O_656_MONOMER or MetaCyc_GH9O_657_MONOMER or MetaCyc_GH9O_658_MONOMER or MetaCyc_GH9O_659_MONOMER or MetaCyc_GH9O_660_MONOMER | -
MNXR61449_i | 2 a reduced c-type cytochrome + L-glutamine residue ⇌ an ubiquinol + 2 ferricytochrome c | intracellular | 1.10.2.2 | - | -
MNXR63906_i | 4 H(+) + 2 H2O + 2 L-glutamine residue ⇌ 4 H(+) + 2 an ubiquinol + dioxygen | intracellular | 1.10.3.- | - | -
MNXR62271_i | ethanol + L-glutamine residue ⇌ an ubiquinol + acetaldehyde | intracellular | 1.1.5.5 | MetaCyc_GH9O_1491_MONOMER or MetaCyc_GH9O_1728_MONOMER or MetaCyc_GH9O_2684_MONOMER | -
MNXR63907_i | 8 H(+) + 2 H2O + 2 L-glutamine residue ⇌ 8 H(+) + 2 an ubiquinol + dioxygen | intracellular | 1.10.3.10 | MetaCyc_GH9O_3131_MONOMER or MetaCyc_GH9O_3132_MONOMER or MetaCyc_GH9O_3133_MONOMER or MetaCyc_GH9O_3134_MONOMER | -
MNXR63900_i | L-glutamine residue + sn-glycerol 3-phosphate(2-) ⇌ an ubiquinol + glycerone phosphate | intracellular | 1.1.5.3 | MetaCyc_GH9O_696_MONOMER or MetaCyc_GH9O_697_MONOMER or MetaCyc_GH9O_698_MONOMER or MetaCyc_GH9O_4370_MONOMER | -
MNXR62394_i | H2O + pyruvate + L-glutamine residue ⇌ CO(2) + an ubiquinol + acetate | intracellular | 1.2.5.1 | MetaCyc_GH9O_188_MONOMER or MetaCyc_GH9O_2586_MONOMER | -
MNXR61961_i | beta-D-glucose + L-glutamine residue ⇌ an ubiquinol + D-glucono-1,5-lactone | intracellular | 1.1.5.2 | MetaCyc_GH9O_207_MONOMER | -
MNXR61934_i | H2O + 13-[O(2')-β-D-glucopyranosyl-β-D-glucopyranosyloxy]docosanoate O(6'')-acetate ⇌ H(+) + acetate + 13-[O(2')-β-D-glucopyranosyl-β-D-glucopyranosyloxy]docosanoate | intracellular | 3.1.1.6 | MetaCyc_GH9O_3071_MONOMER | -
RXN-13889 | a sophorosyloxyfatty acid 6',6''-diacetate: + H2O ⇌ a sophorosyloxyfatty acid O(6'')-acetate: + acetate + H(+) | intracellular | - | MetaCyc_GH9O_3071_MONOMER | -
MNXR61935_i | H2O + 13-sophorosyloxydocosanoate 6',6''-diacetate ⇌ H(+) + acetate + 13-[O(2')-β-D-glucopyranosyl-β-D-glucopyranosyloxy]docosanoate O(6'')-acetate | intracellular | 3.1.1.6 | - | -
RXN-13890 | a sophorosyloxyfatty acid O(6'')-acetate: + H2O ⇌ a sophorosyloxyfatty acid: + acetate + H(+) | intracellular | - | MetaCyc_GH9O_3071_MONOMER | -
MNXR32316_i | H(+) + S-adenosyl-L-homocysteine + acetate + precorrin-6A ⇌ precorrin-5(8-) + S-adenosyl-L-methionine + H2O | intracellular | 2.1.1.152 | - | -
MNXR57388_i | H(+) + N2-methylguanine2445 in 23S rRNA + S-adenosyl-L-homocysteine ⇌ guanine2445 in 23S rRNA + S-adenosyl-L-methionine | intracellular | 2.1.1.173 | MetaCyc_GH9O_2494_MONOMER | -
MNXR62487_i | H(+) + 2-O-methyluridine2552 in 23S rRNA + S-adenosyl-L-homocysteine ⇌ uridine2552 in 23S rRNA + S-adenosyl-L-methionine | intracellular | 2.1.1.166 | MetaCyc_GH9O_4102_MONOMER | -
MNXR710_i | H(+) + S-adenosyl-L-homocysteine + menaquinol-8 ⇌ S-adenosyl-L-methionine + 2-demethylmenaquinol-8 | intracellular | 2.1.1.163 | MetaCyc_GH9O_4916_MONOMER | -
MNXR55224_i | H(+) + 1,4-dihydroxy-2-naphthoate + all-trans-Octaprenyl diphosphate ⇌ diphosphate(3-) + CO(2) + 2-demethylmenaquinol-8 | intracellular | 2.5.1.74 | MetaCyc_GH9O_5057_MONOMER | -
MNXR9564_i | H(+) + N(omega)-hydroxyarginine + CO(2) + succinate(2-) ⇌ 2-oxoglutarate + dioxygen + L-argininium(1+) | intracellular | 1.14.11.34 | - | -
MNXR24262_i | (R)-2-hydroxyglutarate + dioxygen ⇌ 2-oxoglutarate + hydrogen peroxide | intracellular | 1.1.3.- | MetaCyc_GH9O_3458_MONOMER | -
MNXR61606_i | 2-oxoglutarate + aromatic amino acid ⇌ L-glutamate + an aromatic oxo-acid | intracellular | 2.6.1.57 | MetaCyc_GH9O_2512_MONOMER or MetaCyc_GH9O_5222_MONOMER | -
MNXR37935_i | a 5,10-methylene-tetrahydrofolate + ATP + L-glutamate ⇌ a 5,10-methylene-tetrahydrofolate + ADP + phosphate | intracellular | 6.3.2.17 | MetaCyc_GH9O_603_MONOMER | -
MNXR37110_i | ATP + an N10-formyl-tetrahydrofolate + L-glutamate ⇌ ADP + an N10-formyl-tetrahydrofolate + phosphate | intracellular | 6.3.2.17 | MetaCyc_GH9O_603_MONOMER | -
MNXR37108_i | a tetrahydrofolate-glutamate + ATP + L-glutamate ⇌ a tetrahydrofolate-glutamate + ADP + phosphate | intracellular | 6.3.2.17 | MetaCyc_GH9O_603_MONOMER | -
MNXR38010_i | ATP + alpha-N-peptidyl-L-glutamate + L-glutamate ⇌ a [protein] α-L-glu-α-L-glu + ADP + phosphate | intracellular | 6.3.2.- | MetaCyc_GH9O_2611_MONOMER | -
MNXR63614_i | 2 H2O + 2 ATP + 2 L-glutamine zwitterion + cobyrinate ⇌ 3 H(+) + 2 ADP + 2 L-glutamate + 2 phosphate + cob(II)yrinic acid a,c diamide(4-) | intracellular | 6.3.5.11 | MetaCyc_GH9O_1068_MONOMER | -
MNXR62101_i | 3 H(+) + flavin mononucleotide + 2 cob(I)yrinate a,c-diamide ⇌ FMNH2 + 2 cob(II)yrinic acid a,c diamide(4-) | intracellular | 1.16.8.1 | MetaCyc_GH9O_2841_MONOMER | -
MNXR23444_i | H(+) + NADH(2-) + FMNH2 + dioxygen ⇌ 5,6-dimethylbenzimidazole + D-erythrose 4-phosphate(2-) + unknown + NAD(+) | intracellular | 1.14.99.40 | - | -
MNXR24134_i | selenophosphate + tRNA containing 5-methylaminomethyl-2-thiouridylate ⇌ tRNA containing 5-methylaminomethyl-2-selenouridine + unknown | intracellular | - | MetaCyc_GH9O_3044_MONOMER | -
MNXR21100_i | H(+) + NADH(2-) + 3-methoxy-4-hydroxyphenylglycolaldehyde ⇌ 3-methoxy-4-hydroxyphenylglycol + NAD(+) | intracellular | 1.1.1.1 | MetaCyc_GH9O_1491_MONOMER or MetaCyc_GH9O_1728_MONOMER or MetaCyc_GH9O_2684_MONOMER | -
MNXR22914_i | H(+) + NADH(2-) + 3-methylthiopropanal ⇌ 3-methylthiopropanol + NAD(+) | intracellular | 1.1.1.1 | MetaCyc_GH9O_1491_MONOMER or MetaCyc_GH9O_1728_MONOMER or MetaCyc_GH9O_2684_MONOMER | -
MNXR8926_i: Secondary_alcohol:NAD+ oxidoreductase | H(+) + NADH(2-) + ketone ⇌ a secondary alcohol + NAD(+) | intracellular | 1.1.1.1, 1.1.1.- | MetaCyc_GH9O_1491_MONOMER or MetaCyc_GH9O_1728_MONOMER or MetaCyc_GH9O_2684_MONOMER | -
RXN66-478 | phytol + NAD(+) ⇌ phytenal: C20H38O + NADH(2-) + H(+) | intracellular | - | MetaCyc_GH9O_1491_MONOMER or MetaCyc_GH9O_1728_MONOMER or MetaCyc_GH9O_2684_MONOMER | -
MNXR16261_i: 3-Methylbutanol:NAD(P) oxidoreductase | H(+) + NADH(2-) + 3-methylbutanal ⇌ isoamylol + NAD(+) | intracellular | 1.1.1.1, 1.1.1.265 | MetaCyc_GH9O_1491_MONOMER or MetaCyc_GH9O_1728_MONOMER or MetaCyc_GH9O_2684_MONOMER | -
MNXR56781_i: Hydrogen:NAD+ oxidoreductase | H(+) + NADH(2-) ⇌ NAD(+) + H2 | intracellular | 1.12.1.2, 1.8.1.15 | MetaCyc_GH9O_1430_MONOMER or MetaCyc_GH9O_1431_MONOMER or MetaCyc_GH9O_3919_MONOMER or MetaCyc_GH9O_3920_MONOMER or MetaCyc_GH9O_3921_MONOMER or MetaCyc_GH9O_3922_MONOMER | -
MNXR59109_i: Reduced ferredoxin:dinitrogen oxidoreductase (ATP-hydrolysing) | H2 ⇌ 2 H(+) + 2 e(-) | intracellular | 1.18.6.1 | MetaCyc_GH9O_3536_MONOMER | -
MNXR64198_i | thioredoxin ⇌ thioredoxin disulfide + 2 e(-) | intracellular | - | - | -
MNXR63596_i | thioredoxin + a protein-L-methionine-(S)-S-oxide ⇌ thioredoxin disulfide + H2O + L-methionine zwitterion | intracellular | 1.8.4.11 | MetaCyc_GH9O_5537_MONOMER | -
MNXR8095_i: S-adenosyl-L-methionine:fluoride adenosyltransferase | 5'-deoxy-5'-fluoroadenosine + L-methionine zwitterion ⇌ S-adenosyl-L-methionine + fluoride | intracellular | 2.5.1.63 | - | -
MNXR62389_i | S-adenosyl-L-homocysteine + malonyl-CoA methyl ester ⇌ S-adenosyl-L-methionine + malonyl-CoA | intracellular | 2.1.1.197 | - | -
MNXR63809_i | holo-[acyl-carrier protein] + malonyl-CoA ⇌ CoA + a malonate decarboxylase (malonyl form) | intracellular | 2.3.1.- | MetaCyc_GH9O_2326_MONOMER | -
MNXR23978_i | H(+) + a malonate decarboxylase (malonyl form) ⇌ CO(2) + a malonate decarboxylase (acetyl form) | intracellular | 4.1.1.87 | - | -
MNXR23977_i | malonate(2-) + a malonate decarboxylase (acetyl form) ⇌ acetate + a malonate decarboxylase (malonyl form) | intracellular | 2.3.1.187 | - | -
MNXR20224_i | acetate + ATP + a [citrate-lyase] (thiol form) ⇌ diphosphate(3-) + AMP + a [citrate-lyase] (acetyl form) | intracellular | 6.2.1.22 | - | -
MNXR19391_i | S-acetylphosphopantotheine(2-) + a [citrate-lyase] (thiol form) ⇌ D-pantetheine 4'-phosphate + a [citrate-lyase] (acetyl form) | intracellular | 2.3.1.49 | - | -
MNXR20227_i | 6 H2O + a [citrate-lyase] (acetyl form) ⇌ 6 acetate + a [citrate-lyase] (thiol form) | intracellular | 3.1.2.16 | - | -
MNXR20229_i | citrate + a [citrate-lyase] (acetyl form) ⇌ a [citrate-lyase] (citryl form) + acetate | intracellular | 2.8.3.10 | MetaCyc_GH9O_70_MONOMER or MetaCyc_GH9O_2930_MONOMER | -
MNXR20228_i | oxaloacetate + a [citrate-lyase] (acetyl form) ⇌ a [citrate-lyase] (citryl form) | intracellular | 4.1.3.34 | MetaCyc_GH9O_70_MONOMER or MetaCyc_GH9O_2930_MONOMER | -
MNXR55232_i | 2-Amino-4-hydroxy-6-hydroxymethyl-7,8-dihydropteridine diphosphate + 4-(β-D-ribofuranosyl)aminobenzene-5'-phosphate ⇌ 2 H(+) + diphosphate(3-) + 7,8-H2pterin-6-yl-methyl-4-(β-D-ribofuranosyl)aminobenzene 5'-phosphate | intracellular | - | MetaCyc_GH9O_4099_MONOMER | -
MNXR20784_i | H(+) + canavaninosuccinate + diphosphate(3-) + AMP ⇌ O-ureidohomoserine + ATP + L-aspartate(1-) | intracellular | 6.3.4.5 | MetaCyc_GH9O_4092_MONOMER | -
MNXR23556_i | carbamoyl phosphate(2-) + L-canaline ⇌ O-ureidohomoserine + phosphate | intracellular | 2.1.3.- | MetaCyc_GH9O_5608_MONOMER or MetaCyc_GH9O_5615_MONOMER | -
MNXR36924_i | an L-amino acid + L-aspartate(1-) ⇌ a dipetide with aspartate at N-terminal + H2O | intracellular | 3.4.13.21 | MetaCyc_GH9O_5173_MONOMER | -
MNXR55084_i | H(+) + succinate(2-) + Iminoaspartate ⇌ L-aspartate(1-) + fumarate(2-) | intracellular | 1.4.3.-, 1.4.3.16 | MetaCyc_GH9O_334_MONOMER | -
MNXR22505_i | L-canavanine + fumarate(2-) ⇌ canavaninosuccinate | intracellular | 4.3.2.1 | MetaCyc_GH9O_5098_MONOMER | -
MNXR20707_i | diphosphate(3-) + AMP + 3-phenylpropionyl-CoA ⇌ CoA + 3-phenylpropionate + ATP | intracellular | - | - | -
MNXR62135_i | selenophosphate + O-phospho-L-seryl-tRNA(Sec) ⇌ diphosphate(3-) + H2O + L-selenocysteinyl-tRNA(Sec) | intracellular | 2.9.1.2 | MetaCyc_GH9O_4565_MONOMER | -
MNXR59141_i: Deoxynucleoside triphosphate:DNA deoxynucleotidyltransferase | 2'-deoxyribonucleoside triphosphate + DNA ⇌ diphosphate(3-) + DNA | intracellular | 2.7.7.31, 2.7.7.49, 2.7.7.7 | MetaCyc_GH9O_122_MONOMER or MetaCyc_GH9O_294_MONOMER or MetaCyc_GH9O_1142_MONOMER or MetaCyc_GH9O_1143_MONOMER or MetaCyc_GH9O_1291_MONOMER or MetaCyc_GH9O_2319_MONOMER or MetaCyc_GH9O_2897_MONOMER or MetaCyc_GH9O_3081_MONOMER or MetaCyc_GH9O_3282_MONOMER or MetaCyc_GH9O_3342_MONOMER or MetaCyc_GH9O_4766_MONOMER or MetaCyc_GH9O_4950_MONOMER or MetaCyc_GH9O_5623_MONOMER | -
MNXR36914_i | DNA + 2,6-diamino-5-formamido-4-hydroxypyrimidine ⇌ a DNA containing ring-opened 7-methylguanine + H2O | intracellular | 3.2.2.23 | MetaCyc_GH9O_4614_MONOMER | -
MNXR61647_i | H2O + DNA ⇌ a 5'-phospho terminated DNA + a 3'-hydroxy terminated DNA | intracellular | 3.1.21.7 | MetaCyc_GH9O_5732_MONOMER | -
MNXR61655_i | H2O + a RNA-DNA hybrid ⇌ DNA + a nucleoside monophosphate | intracellular | 3.1.26.4 | MetaCyc_GH9O_293_MONOMER or MetaCyc_GH9O_3343_MONOMER | -
MNXR37944_i | a tRNA precursor with a 5' extension and a long 3' trailer ⇌ a tRNA precursor with a 5' extension + a nucleoside monophosphate | intracellular | 3.1.13.1 | MetaCyc_GH9O_1550_MONOMER | -
MNXR37999_i | ribonucleoside diphosphate + a tRNA precursor with a 5' extension ⇌ a tRNA precursor with a 5' extension and a short 3' extension + phosphate | intracellular | 2.7.7.56 | MetaCyc_GH9O_3989_MONOMER | -
MNXR38001_i | a tRNA precursor with a 5' extension and a short 3' extension ⇌ a tRNA precursor with a 5' extension + a nucleoside monophosphate | intracellular | 3.1.13.5 | MetaCyc_GH9O_1397_MONOMER | -
MNXR24308_i | a tRNA precursor with a 5' extension ⇌ a single-stranded RNA + an uncharged tRNA | intracellular | 3.1.26.5 | MetaCyc_GH9O_666_MONOMER or MetaCyc_GH9O_1884_MONOMER or MetaCyc_GH9O_4188_MONOMER or MetaCyc_GH9O_4770_MONOMER | -
MNXR19663_i | RNase III mRNA processing substrate ⇌ RNase III processing product mRNA + 2 a single-stranded RNA | intracellular | 3.1.26.3 | MetaCyc_GH9O_666_MONOMER or MetaCyc_GH9O_1884_MONOMER or MetaCyc_GH9O_4188_MONOMER | -
MNXR24321_i | RNase E mRNA processing substrate ⇌ RNase E processing product mRNA + a single-stranded RNA | intracellular | 3.1.26.12 | MetaCyc_GH9O_666_MONOMER or MetaCyc_GH9O_1884_MONOMER or MetaCyc_GH9O_2337_MONOMER or MetaCyc_GH9O_4188_MONOMER | -
MNXR19661_i | RNase E degradation substrate mRNA ⇌ a single-stranded RNA | intracellular | 3.1.26.12 | MetaCyc_GH9O_666_MONOMER or MetaCyc_GH9O_1884_MONOMER or MetaCyc_GH9O_2337_MONOMER or MetaCyc_GH9O_4188_MONOMER | -
MNXR24322_i | 5S rRNA + 2 a single-stranded RNA ⇌ 9S rRNA | intracellular | 3.1.26.12 | MetaCyc_GH9O_666_MONOMER or MetaCyc_GH9O_1884_MONOMER or MetaCyc_GH9O_2337_MONOMER or MetaCyc_GH9O_4188_MONOMER | -
MNXR24323_i | RNase G degradation substrate mRNA ⇌ 2 a single-stranded RNA | intracellular | 3.1.26.12 | MetaCyc_GH9O_666_MONOMER or MetaCyc_GH9O_1884_MONOMER or MetaCyc_GH9O_2337_MONOMER or MetaCyc_GH9O_4188_MONOMER | -
MNXR19665_i | a tRNA precursor with a 5' extension and a short 3' extension ⇌ a single-stranded RNA + a tRNA precursor with a short 3' extension | intracellular | 3.1.26.5 | MetaCyc_GH9O_666_MONOMER or MetaCyc_GH9O_1884_MONOMER or MetaCyc_GH9O_4188_MONOMER or MetaCyc_GH9O_4770_MONOMER | -
MNXR38000_i | ribonucleoside diphosphate + an uncharged tRNA ⇌ a tRNA precursor with a short 3' extension + phosphate | intracellular | 2.7.7.56 | MetaCyc_GH9O_3989_MONOMER | -
MNXR38002_i | a tRNA precursor with a short 3' extension ⇌ an uncharged tRNA + a nucleoside monophosphate | intracellular | 3.1.13.5 | MetaCyc_GH9O_1397_MONOMER | -
MNXR38004_i | a nucleoside monophosphate ⇌ mutated tRNA | intracellular | 3.1.13.1 | MetaCyc_GH9O_1550_MONOMER | -